Alanine, aspartate and glutamate metabolism in Lactobacillus helveticus
Subsystem of Lactobacillus helveticus CIRM-BIA 104 (Tjmoutinho/Lactobacillus), a genome-scale metabolic model of Lactobacillus helveticus. It holds 8 reactions and 8 genes.
The model file names no subsystems; reactions are grouped by the subsystem or pathway that their identifiers have in BiGG, VMH, KEGG or MetaCyc, so a group may be only a fragment of its pathway.

1. Succinate-semialdehyde:NADP+ oxidoreductase, EC 1.2.1.16, 1.2.1.79
   H2O + NADP + 4-Oxobutanoate => NADPH + Succinate + 2 H+  (cytosol)
   Genes: 1226333_._3_._peg_._1943

2. N-Acetyl-L-aspartate amidohydrolase, EC 3.5.1.15
   H2O + N-Acetyl-L-aspartate <=> Acetate + L-Aspartate  (cytosol)
   Genes: 1226333_._3_._peg_._655

3. L-aspartate:L-glutamine amido-ligase (AMP-forming), EC 6.3.5.4
   H2O + ATP + L-Aspartate + L-Glutamine => PPi + AMP + L-Glutamate + 2 H+ + L-Asparagine  (cytosol)
   Genes: 1226333_._3_._peg_._418

4. L-Glutamate:ammonia ligase (ADP-forming), EC 6.3.1.2
   ATP + NH3 + L-Glutamate => ADP + Phosphate + L-Glutamine + H+  (cytosol)
   Genes: 1226333_._3_._peg_._2005

5. L-Aspartate:2-oxoglutarate aminotransferase, EC 2.6.1.1
   2-Oxoglutarate + L-Aspartate <=> L-Glutamate + Oxaloacetate  (cytosol)
   Genes: 1226333_._3_._peg_._64 or 1226333_._3_._peg_._65

6. L-Aspartate:ammonia ligase (AMP-forming), EC 6.3.1.1, 6.3.5.4
   ATP + NH3 + L-Aspartate => PPi + AMP + 2 H+ + L-Asparagine  (cytosol)
   Genes: 1226333_._3_._peg_._182

7. Succinate-semialdehyde:NAD+ oxidoreductase, EC 1.2.1.16, 1.2.1.24
   H2O + NAD + 4-Oxobutanoate => NADH + Succinate + 2 H+  (cytosol)
   Genes: 1226333_._3_._peg_._1943

8. Carbon-dioxide:ammonia ligase (ADP-forming,carbamate-phosphorylating), EC 6.3.4.16, 6.3.4.16-
   H2O + 2 ATP + CO2 + NH3 <=> 2 ADP + Phosphate + 3 H+ + Carbamoylphosphate  (cytosol)
   Genes: 1226333_._3_._peg_._1510

Genes: 1226333_._3_._peg_._1943, 1226333_._3_._peg_._418, 1226333_._3_._peg_._655, 1226333_._3_._peg_._182, 1226333_._3_._peg_._2005, 1226333_._3_._peg_._1510, 1226333_._3_._peg_._64, 1226333_._3_._peg_._65